1461580.3 (emmamglass/ProbioticsAndWomensHealth): Drug metabolism - cytochrome P450
Organism: Neobacillus jeddahensis
7 reactions and 7 genes.
The model file names no subsystems; reactions are grouped by the subsystem or pathway that their identifiers have in BiGG, VMH, KEGG or MetaCyc, so a group may be only a fragment of its pathway.
The model names genes by KEGG entries, such as bmd:BMD_3612. These are probably homologs, not this organism's own genes.

1. 2-phenyl-1,3-propanediol monocarbamate:NAD+ oxidoreductase (rxn11834_c), EC 1.1.1.1
   2-Phenyl-1,3-propanediol monocarbamate + NAD <=> 3-Carbamoyl-2-phenylpropionaldehyde + NADH + H+  (cytosol)
   Genes: bmd:BMD_3612 or bacq:DOE78_21720 or rpc:RPC_2974 or bxe:Bxe_B2518

2. 4-hydroxy-5-phenyltetrahydro-1,3-oxazin-2-one:NAD+ oxidoreductase (rxn11838_c), EC 1.1.1.1
   4-Hydroxy-5-phenyltetrahydro-1,3-oxazin-2-one + NAD => 5-Phenyl-1,3-oxazinane-2,4-dione + NADH + H+  (cytosol)
   Genes: bmd:BMD_3612 or bacq:DOE78_21720 or rpc:RPC_2974 or bxe:Bxe_B2518

3. alcophosphamide:NAD+ oxidoreductase (rxn11809_c), EC 1.1.1.1
   Aldophosphamide + NADH + H+ <=> Alcophosphamide + NAD  (cytosol)
   Genes: bmd:BMD_3612 or bacq:DOE78_21720 or rpc:RPC_2974 or bxe:Bxe_B2518

4. 4-Glutathionyl Cyclophosphamide Hydrolase (rxn11808_c), EC 2.5.1.18
   GSH + Aldophosphamide <=> 4-Glutathionyl cyclophosphamide + H2O  (cytosol)
   Genes: sar:SAR0971 or thi:THI_2919

5. Demethylcitalopram:Oxygen Oxidoreductase(Deaminating)(Flavin-Containing) (rxn12039_c), EC 1.4.3.4
   Demethylcitalopram + H2O + O2 => Citalopram aldehyde + H2O2 + Methanamine  (cytosol)
   Genes: pbut:DTO10_07895

6. Citalopram:oxygen oxidoreductase(deaminating)(flavin-containing) (rxn12038_c), EC 1.4.3.4
   Citalopram + H2O + O2 <=> (CH3)2NH + H2O2 + Citalopram aldehyde  (cytosol)
   Genes: pbut:DTO10_07895

7. Didemethylcitalopram:Oxygen Oxidoreductase(Deaminating)(Flavin-Containing) (rxn11875_c), EC 1.4.3.4
   Didemethylcitalopram + H2O + O2 => NH3 + H2O2 + Citalopram aldehyde  (cytosol)
   Genes: pbut:DTO10_07895